Path2Models BMID000000142175: Butanoate metabolism
Organism: Echinicola vietnamensis (strain DSM 17526 / LMG 23754 / KMM 6221)
13 reactions and 18 genes.
The model assigns no subsystems; reactions are grouped by the KEGG pathway of their KEGG reaction, so a group may be only a fragment of its pathway. Arrows are two-way because the pipeline did not curate directions.

1. succinyl-CoA:acetoacetate CoA-transferase (MNXR3946_i), EC 2.8.3.5
   acetoacetate + succinyl-CoA(5-) <=> acetoacetyl-CoA(4-) + succinate(2-)  (intracellular)
   Genes: Echvi_3271 or Echvi_3272

2. (S)-3-Hydroxybutanoyl-CoA:NAD+ oxidoreductase (MNXR2899_i), EC 1.1.1.157, 1.1.1.211, 1.1.1.35
   H(+) + NADH(2-) + acetoacetyl-CoA(4-) <=> (S)-3-hydroxybutanoyl-CoA(4-) + NAD(+)  (intracellular)
   Genes: Echvi_1069 or Echvi_3304

3. (S)-3-Hydroxybutanoyl-CoA:NADP+ oxidoreductase (MNXR5688_i), EC 1.1.1.157, 1.1.1.35
   H(+) + acetoacetyl-CoA(4-) + NADPH <=> (S)-3-hydroxybutanoyl-CoA(4-) + NADP(+)  (intracellular)
   Genes: Echvi_3304 or Echvi_1069

4. (S)-3-Hydroxybutanoyl-CoA hydro-lyase (MNXR1863_i), EC 4.2.1.-, 4.2.1.116, 4.2.1.17, 4.2.1.55
   H2O + crotonoyl-CoA(4-) <=> (S)-3-hydroxybutanoyl-CoA(4-)  (intracellular)
   Genes: Echvi_4069

5. Succinate-semialdehyde:NADP+ oxidoreductase (MNXR4910_i), EC 1.2.1.16, 1.2.1.79
   2 H(+) + succinate(2-) + NADPH <=> 4-oxobutanoate + H2O + NADP(+)  (intracellular)
   Genes: Echvi_3822

6. Succinate-semialdehyde:NAD+ oxidoreductase (MNXR4909_i), EC 1.2.1.16, 1.2.1.24
   2 H(+) + NADH(2-) + succinate(2-) <=> 4-oxobutanoate + H2O + NAD(+)  (intracellular)
   Genes: Echvi_3822

7. Acetyl-CoA:acetyl-CoA C-acetyltransferase (MNXR341_i), EC 2.3.1.16, 2.3.1.9
   CoA + acetoacetyl-CoA(4-) <=> 2 acetyl-CoA(4-)  (intracellular)
   Genes: Echvi_3705

8. (S)-3-hydroxy-3-methylglutaryl-CoA acetoacetate-lyase (acetyl-CoA-forming) (MNXR2984_i), EC 4.1.3.4
   acetoacetate + acetyl-CoA(4-) <=> (3S)-3-hydroxy-3-methylglutaryl-CoA(5-)  (intracellular)
   Genes: Echvi_3855

9. Acetyl-CoA:formate C-acetyltransferase (MNXR4175_i), EC 1.97.1.4, 2.3.1.54
   CoA + pyruvate <=> acetyl-CoA(4-) + formate  (intracellular)
   Genes: Echvi_0770 or Echvi_1221 or Echvi_3823 or Echvi_3886 or Echvi_4609

10. pyruvate:ferredoxin 2-oxidoreductase (CoA-acetylating) (MNXR56605_i), EC 1.2.7.-, 1.2.7.1
   H(+) + CO(2) + reduced ferredoxin + acetyl-CoA(4-) <=> CoA + oxidized ferredoxin + pyruvate  (intracellular)
   Genes: Echvi_0770 or Echvi_1221 or Echvi_3823 or Echvi_3886 or Echvi_4609

11. pyruvate:pyruvate acetaldehydetransferase (decarboxylating) (MNXR392_i), EC 2.2.1.6, 4.1.3.18
   H(+) + 2 pyruvate <=> CO(2) + 2-acetyllactate  (intracellular)
   Genes: Echvi_2056 or Echvi_2057

12. Succinate:ubiquinone oxidoreductase (MNXR35686_i), EC 1.3.5.1
   succinate(2-) + Ubiquinone <=> Ubiquinol + fumarate(2-)  (intracellular)
   Genes: Echvi_2794 or Echvi_2795 or Echvi_2796

13. (3R)-3-Hydroxybutanoyl-CoA hydro-lyase (MNXR154_i), EC 1.1.1.36, 4.2.1.55
   H2O + crotonoyl-CoA(4-) <=> (R)-3-hydroxybutanoyl-CoA(4-)  (intracellular)
   Genes: Echvi_4069

Genes: Echvi_1069, Echvi_3304, Echvi_3705, Echvi_3855, Echvi_3271, Echvi_3272, Echvi_3822, Echvi_2056, Echvi_2057, Echvi_4069, Echvi_0770, Echvi_1221, Echvi_3823, Echvi_3886, Echvi_4609, Echvi_2794, Echvi_2795, Echvi_2796